Ubiquinone and other terpenoid-quinone biosynthesis in Levilactobacillus brevis
Subsystem of Lactobacillus brevis strain TMW 1.2113 (Tjmoutinho/Lactobacillus), a genome-scale metabolic model of Levilactobacillus brevis. It holds 9 reactions and 5 genes.
The model file names no subsystems; reactions are grouped by the subsystem or pathway that their identifiers have in BiGG, VMH, KEGG or MetaCyc, so a group may be only a fragment of its pathway.

reaction | equation | compartment | EC | gene rule | PMID
rxn00527_c: L-Tyrosine:2-oxoglutarate aminotransferase | 2-Oxoglutarate + L-Tyrosine <-> L-Glutamate + p-hydroxyphenylpyruvate | cytosol | 2.6.1.1, 2.6.1.5, 2.6.1.57 | 1580__SBML_DOTvSBML_DOT__peg_._1459 or 1580__SBML_DOTvSBML_DOT__peg_._1460 or 1580__SBML_DOTvSBML_DOT__peg_._409 | -
rxn02831_c: O-Succinylbenzoate:CoA ligase (AMP-forming) | ATP + CoA + Succinylbenzoate -> PPi + AMP + H+ + Succinylbenzoyl-CoA | cytosol | 6.2.1.26 | 1580__SBML_DOTvSBML_DOT__peg_._99 | -
rxn05024_c: 4-(2-carboxyphenyl)-4-oxobutanoyl-CoA dehydratase (cyclizing) | H+ + Succinylbenzoyl-CoA -> H2O + 1,4-Dihydroxy-2-naphthoyl-CoA | cytosol | 4.1.3.36 | 1580__SBML_DOTvSBML_DOT__peg_._98 | -
rxn03893_c: all-trans-octaprenyl-diphosphate:4-hydroxybenzoate 3-octaprenyltransferase | 4-Hydroxybenzoate + Farnesylfarnesylgeraniol -> PPi + H+ + 3-Octaprenyl-4-hydroxybenzoate | cytosol | 2.5.1.-, 2.5.1.39 | - | -
rxn03393_c: 3-octaprenyl-4-hydroxybenzoate carboxy-lyase | H+ + 3-Octaprenyl-4-hydroxybenzoate -> CO2 + 2-Octaprenylphenol | cytosol | 4.1.1.- | - | -
rxn03397_c | S-Adenosyl-L-methionine + 2-Octaprenyl-6-methoxy-1,4-benzoquinone -> S-Adenosyl-homocysteine + H+ + 2-Octaprenyl-3-methyl-6-methoxy-1,4-benzoquinone | cytosol | 2.1.1.201 | - | -
rxn04139_c: 2-Octaprenyl-3-methyl-6-methoxy-1,4-benzoquinone ,NADPH2:oxygen oxidoreductase | NADPH + O2 + H+ + 2-Octaprenyl-3-methyl-6-methoxy-1,4-benzoquinone -> H2O + NADP + 2-Octaprenyl-3-methyl-5-hydroxy-6-methoxy-1,4-benzoquinone | cytosol | 1.14.13.- | - | -
rxn11946_c: 3-demethylubiquinone-9 3-o-methyltransferase | S-Adenosyl-L-methionine + 2-Octaprenyl-3-methyl-5-hydroxy-6-methoxy-1,4-benzoquinone -> S-Adenosyl-homocysteine + H+ + Ubiquinone-8 | cytosol | 2.1.1.64 | - | -
rxn03395_c: S-adenosyl-L-methionine:3-(all-trans-octaprenyl)benzene-1,2-diol 2-O-methyltransferase | S-Adenosyl-L-methionine + 2-Octaprenyl-6-hydroxyphenol -> S-Adenosyl-homocysteine + H+ + 2-Octaprenyl-6-methoxyphenol | cytosol | 2.1.1.222 | - | -